AGORA2 Clostridioides difficile QCD 37x79: Beta-alanine metabolism
Organism: Clostridioides difficile QCD 37x79
8 reactions and 19 genes.

- 2,3-diaminopropionate + H2O ⇌ 2 Ammonium + Pyruvate in the cytosol. 2,3-diaminopropanoate ammonia-lyase, encoded by ilvA.
- beta-Alanopine + H2O + NAD+ ⇌ beta-alanine + H+ + NADH + Pyruvate in the cytosol. N-(D-1-carboxyethyl)-beta-alanine:NAD+ oxidoreductase(beta-alanine-forming), encoded by WP_009887849.1 or KNZ77_RS16830 or AEC_RS0201980 or AEC_RS0215725 or WP_009891250.1 or AEC_RS02000000221335.
- Anserine + H2O ⇌ 3-Methylhistidine + beta-alanine in the cytosol. beta-Alanyl-N(pai)-methyl-L-histidine hydrolase, encoded by WP_009893615.1 or WP_009890539.1.
- H2O + N-Acetyl-beta-alanine ⇌ Acetate + beta-alanine in the cytosol. N-Acetyl-beta-alanine amidohydrolase, encoded by AEC_RS0219070 or WP_009888768.1 or WP_012816428.1 or AEC_RS0206350.
- 4-Aminobutanal + H2O + NAD+ → 4-Aminobutanoate + 2 H+ + NADH in the cytosol. Aminobutyraldehyde Dehydrogenase (EC 1.2.1.-, 1.2.1.19, 1.2.1.3), encoded by (AEC_RS0212655 or WP_009893523.1) or (AEC_RS0217760 or KNZ77_RS16025).
- 4-Aminobutanal + H2O + NADP+ ⇌ 4-Aminobutanoate + 2 H+ + NADPH in the cytosol. 4-Aminobutyraldehyde:nad[c]+ oxidoreductase (EC 1.2.1.3), encoded by AEC_RS0212655 or WP_009893523.1.
- beta-Alanyl-CoA ⇌ H+ + Ammonium + acryloyl-CoA(4-) in the cytosol. beta-Alanyl-CoA cmmonia-lyase, encoded by WP_009890714.1 or AEC_RS0214110.
- beta-Aminopropion aldehyde + H2O + NAD+ → beta-alanine + 2 H+ + NADH in the cytosol. Beta-Aminopropion Aldehyde:NAD+ Oxidoreductase, encoded by WP_009893523.1 or AEC_RS0212655.

Genes: ilvA, AEC_RS0212655, WP_009893523.1, AEC_RS0217760, KNZ77_RS16025, WP_009890714.1, AEC_RS0214110, WP_009893615.1, WP_009890539.1, WP_009887849.1, KNZ77_RS16830, AEC_RS0201980, AEC_RS0215725, WP_009891250.1, AEC_RS02000000221335, AEC_RS0219070, WP_009888768.1, WP_012816428.1, AEC_RS0206350